One subsystem of BtaSBML2964 (kaist-sbml/BtaSBML2964), a genome-scale metabolic model of Homo sapiens: 8 reactions and 7 genes.

reaction | equation | compartment | EC | gene rule | PMID
MAR03027 | L-carnitine [cytosol] + malonyl-carnitin [peroxisome] <-> L-carnitine [peroxisome] + malonyl-carnitin [cytosol] | several | - | - | 14598172, 18406340, 6361812, 8132483, 1735445, 1988962, 2351134, 2355017, 7892212
palmitoyl-CoA:L-carnitine O-palmitoyltransferase | CoA + malonyl-carnitin <-> L-carnitine + malonyl-CoA | peroxisome | 2.3.1.21 | CPT1A or CPT1B or CPT1C | 1735445, 1988962, 2355017, 6361812, 7892212
MAR03029 | L-carnitine [cytosol] + O-acetylcarnitine [peroxisome] <-> L-carnitine [peroxisome] + O-acetylcarnitine [cytosol] | several | - | CRAT | 14598172, 1735445, 18406340, 1988962, 2351134, 2355017, 6361812, 7892212, 8132483
Acetyl-CoA:carnitine O-acetyltransferase | CoA + O-acetylcarnitine <-> acetyl-CoA + L-carnitine | peroxisome | 2.3.1.7 | CRAT | 2351134, 12562770, 14598172, 2351134, 6361812, 8132483
MAR03033 | L-carnitine [cytosol] + L-octanoylcarnitine [peroxisome] <-> L-carnitine [peroxisome] + L-octanoylcarnitine [cytosol] | several | - | SLC25A29 or SLC25A20 | 14598172, 18406340, 6361812, 8132483, 1735445, 1988962, 2351134, 2355017, 7892212
Octanoyl-CoA:L-carnitine O-octanoyltransferase | CoA + L-octanoylcarnitine <-> L-carnitine + octanoyl-CoA | peroxisome | 2.3.1.137 | CROT | 1735445, 1988962, 2355017, 6361812, 7892212
MAR03035 | L-carnitine [cytosol] + O-propanoylcarnitine [peroxisome] <-> L-carnitine [peroxisome] + O-propanoylcarnitine [cytosol] | several | - | SLC25A29 or SLC25A20 | -
MAR03037 | CoA + O-propanoylcarnitine <-> L-carnitine + propanoyl-CoA | peroxisome | 2.3.1.137 | CRAT | 2351134, 12562770

Genes: CPT1A, CPT1B, CPT1C, CRAT, SLC25A29, SLC25A20, CROT

Subsystem: Carnitine shuttle (peroxisomal)